One subsystem of workspaceWorkingMsiModel25Aug (franciscozorrilla/Chalmers-iGEM2018), a genome-scale metabolic model of an organism or community that the file does not name: 27 reactions.

- m00670m + m02393m => m01596c + m02899m. HMR_4599 (EC 1.2.4.2), no gene assigned.
- m01597c + m02899m => m01701m + m01977m. HMR_6415 (EC 2.3.1.61), no gene assigned.
- m02426c => m00204c + m02040c. HMR_6974, no gene assigned.
- m00204c + m02877c => m00213c + m02871c. HMR 6975 (EC 2.1.1.43), no gene assigned.
- m00213c + m02877c => m00212c + m02871c. S-Adenosyl-L-Methionine:Cytochrome-C-L-Lysine N6-Methyltransferase (EC 2.1.1.43), no gene assigned.
- m00212c + m02039c + m02877c => m00211c + m02871c. S-Adenosyl-L-Methionine:Cytochrome-C-L-Lysine N6-Methyltransferase (EC 2.1.1.43), no gene assigned.
- m00211c + m02040c => 2 m02039c + m02517c. Signal Peptidase I (EC 3.4.21.89), no gene assigned.
- m01306c + m02039c + m02426c + m02555c => m02040c + m02554c + m02868m. HMR_4288 (EC 1.5.1.8), no gene assigned.
- m02040c + m02552c + m02868m => m00631c + m01974c + m02039c + m02553c. HMR_4667 (EC 1.5.1.9), no gene assigned.
- m00631c + m02040c + m02552c => m02039c + m02322c + m02553c. HMR_4737 (EC 1.2.1.31), no gene assigned.
- m00789c + m02039c => m01034c + m01986c. HMR_6980 (EC 2.1.2.1), no gene assigned.
- m01034c + m02040c + m02552c => m01922c + 2 m02039c + m02553c. HMR_6981 (EC 1.2.1.47), no gene assigned.
- m00204c + m01306c + 2 m02039c + m02630c => m01596c + m02040c + m02767c + m02943c. HMR_6983 (EC 1.14.11.4), no gene assigned.
- m00556c + m02040c <=> m00631c. HMR_4740 (EC 1.14.17.1), no gene assigned.
- m02040c + m02426c + m02630c => m01157p + m02041c + m02578c. HMR_8017, no gene assigned.
- m01157p => m01663p + m02040c. HMR_8018, no gene assigned.
- m01663p + m02039c + m02553c => m02413p + m02552c. HMR_8019, no gene assigned.
- m02413p + m02630c => m00556c + m02041c. HMR_8021 (EC 1.5.3.1, 1.5.3.7), no gene assigned.
- m00670m + m01597c + m02552c => m01596c + m01977m + m02039c + m02553c. HMR_4239 (EC 1.2.4.2), no gene assigned.
- m00211c + m02040c => m02039c + m02517c + m02698r. HMR_8029 (EC 3.4.21.89), no gene assigned.
- m01306c + m02517c + m02630c => m00789c + m01596c + m02943c. HMR_6979 (EC 1.14.11.8), no gene assigned.
- m02767c + m03107c => m01036c + m03106c. HMR_6984 (EC 2.4.1.50), no gene assigned.
- m01036c + m03108c => m00232c + m03106c. HMR_6985 (EC 2.4.1.66), no gene assigned.
- m00670m + m01974c <=> m01306c + m02322c. HMR_4597 (EC 2.6.1.39), no gene assigned.
- m00212c + m02877c => m00211c + m02871c. HMR_8027 (EC 2.1.1.43), no gene assigned.
- m00204c + m02877c => m02129n + m02871c. HMR_8025 (EC 2.1.1.43), no gene assigned.
- m02129n + m02877c => m00212c + m02871c. HMR_8026 (EC 2.1.1.43), no gene assigned.

Subsystem: Lysine metabolism